Valine, leucine and isoleucine degradation in Helicobacter pylori SouthAfrica20
Subsystem of 1352356.3 (emmamglass/PATHGENN), a genome-scale metabolic model of Helicobacter pylori SouthAfrica20. It holds 8 reactions and 3 genes.
The model file names no subsystems; reactions are grouped by the subsystem or pathway that their identifiers have in BiGG, VMH, KEGG or MetaCyc, so a group may be only a fragment of its pathway.
The model names genes by KEGG entries, such as hpys:HPSA20_1531. These are probably homologs, not this organism's own genes.

1. Valine Transaminase, EC 2.6.1.42, 2.6.1.6
   L-Valine + 2-Oxoglutarate ⇌ L-Glutamate + 3-Methyl-2-oxobutanoate  (cytosol)
   Genes: hpys:HPSA20_1531

2. Isoleucine Transaminase, EC 2.6.1.42
   L-Isoleucine + 2-Oxoglutarate ⇌ 3MOP + L-Glutamate  (cytosol)
   Genes: hpys:HPSA20_1531

3. BRANCHED-CHAINAMINOTRANSFERLEU-RXN, EC 2.6.1.42, 2.6.1.6, 2.6.1.67
   L-Leucine + 2-Oxoglutarate ⇌ 4MOP + L-Glutamate  (cytosol)
   Genes: hpys:HPSA20_1531

4. 3-methyl-2-oxobutanoate dehydrogenase, 4-Methyl-2-oxopentanoate transforming, EC 1.2.4.4
   TPP + H+ + 4MOP ⇌ 3-Methyl-1-hydroxybutyl-TPP + CO2  (cytosol)
   Genes: vbs:EGM51_15505

5. 3-methyl-2-oxobutanoate dehydrogenase, 3-Methyl-2-oxopentanoate transforming, EC 1.2.4.4
   TPP + H+ + 3MOP ⇌ 2-Methyl-1-hydroxybutyl-TPP + CO2  (cytosol)
   Genes: vbs:EGM51_15505

6. 3-methyl-2-oxobutanoate dehydrogenase, EC 1.2.4.4
   TPP + H+ + 3-Methyl-2-oxobutanoate ⇌ CO2 + 2-Methyl-1-hydroxypropyl-TPP  (cytosol)
   Genes: vbs:EGM51_15505

7. 3-methyl-2-oxobutanoate dehydrogenase, 2-Methyl-1-hydroxypropyl-ThPP transforming, EC 1.2.4.4
   2-Methyl-1-hydroxypropyl-TPP + Lipoamide ⇌ TPP + S-(2-Methylpropionyl)-dihydrolipoamide  (cytosol)
   Genes: vbs:EGM51_15505

8. 3-Hydroxy-2-methylpropanoate:NAD+ oxidoreductase, EC 1.1.1.31, 1.1.1.35
   (2R)-3-hydroxy-2-methylpropanoate + NAD ⇌ (2S)-2-methyl-3-oxopropanoate + NADH + H+  (cytosol)
   Genes: hpys:HPSA20_0668